Benzoate degradation in Carnobacterium maltaromaticum LMA28
Subsystem of AGORA2 Carnobacterium maltaromaticum LMA28, a genome-scale metabolic model of Carnobacterium maltaromaticum LMA28, version 2.01. It holds 3 reactions and 5 genes.

- 2-Hydroxymuconate <-> 4-Oxalocrotonate in the cytosol. 4-oxalocrotonate tautomerase (EC 5.3.2.6), encoded by BN424_RS11145 or BN424_RS13455.
- 2-Carboxy-2,5-dihydro-5-oxofuran-2-acetate + H+ -> 5-Oxo-4,5-dihydrofuran-2-acetate + CO2 in the cytosol. 4-carboxymuconolactone decarboxylase (EC 4.1.1.44), encoded by BN424_RS04270 or BN424_RS06950.
- 5-Oxo-4,5-dihydrofuran-2-acetate + H2O -> 3-Oxoadipate + H+ in the cytosol. 3-oxoadipate enol-lactone hydrolase (EC 3.1.1.24), encoded by BN424_RS16810.

Genes: BN424_RS11145, BN424_RS13455, BN424_RS04270, BN424_RS06950, BN424_RS16810